Arginine and proline metabolism in Latilactobacillus curvatus
Subsystem of Lactobacillus curvatus NRIC0822 (Tjmoutinho/Lactobacillus), a genome-scale metabolic model of Latilactobacillus curvatus. It holds 5 reactions and 3 genes.
The model file names no subsystems; reactions are grouped by the subsystem or pathway that their identifiers have in BiGG, VMH, KEGG or MetaCyc, so a group may be only a fragment of its pathway.

- Ornithine + H+ => CO2 + Putrescine in the cytosol. L-ornithine carboxy-lyase (putrescine-forming) (EC 4.1.1.17), encoded by 28038_._10_._peg_._1304.
- L-Glutamate5-semialdehyde => H2O + H+ + 1-Pyrroline-5-carboxylate in the cytosol. L-glutamate 5-semialdehyde dehydratase (spontaneous), no gene assigned.
- NADP + L-Proline <=> NADPH + 2 H+ + 1-Pyrroline-5-carboxylate in the cytosol. L-Proline:NADP+ 5-oxidoreductase (EC 1.5.1.2), encoded by 28038_._10_._peg_._1766.
- NAD + L-Proline <=> NADH + 2 H+ + 1-Pyrroline-5-carboxylate in the cytosol. L-Proline:NAD+ 5-oxidoreductase (EC 1.5.1.2), encoded by 28038_._10_._peg_._1766.
- H2O + 4-Guanidinobutanoate <=> Urea + GABA in the cytosol. 4-Guanidinobutanoate amidinohydrolase (EC 3.5.3.7), encoded by 28038_._10_._peg_._908.

Genes: 28038_._10_._peg_._1304, 28038_._10_._peg_._908, 28038_._10_._peg_._1766